Pathway: Sulfur cycle - Silurus meridionalis (southern catfish)
KEGG pathway smeo01320
Organism: Silurus meridionalis (southern catfish) (Eukaryotes > Animals > Fishes > Siluriformes)
The steps and any description are KEGG's general ones. This genome's genes are matched to them by orthology.
Class: Pathway map

Reactions
* Sulfate => Adenylyl sulfate. ATP + Sulfate <=> Diphosphate + Adenylyl sulfate (R00529, EC 2.7.7.4). Catalysed by 3'-phosphoadenosine 5'-phosphosulfate synthase: papss2b (124389208), papss1 (124403084).
* Adenylyl sulfate => 3'-Phosphoadenylyl sulfate. ATP + Adenylyl sulfate <=> ADP + 3'-Phosphoadenylyl sulfate (R00509, EC 2.7.1.25). Catalysed by 3'-phosphoadenosine 5'-phosphosulfate synthase: papss2b, papss1.
